Chlorocyclohexane and chlorobenzene degradation in Exiguobacterium sibiricum (strain DSM 17290 / JCM 13490 / 255-15)
Subsystem of Path2Models BMID000000140514, a genome-scale metabolic model of Exiguobacterium sibiricum (strain DSM 17290 / JCM 13490 / 255-15). It holds 1 reaction and 1 gene.
The model assigns no subsystems; reactions are grouped by the KEGG pathway of their KEGG reaction, so a group may be only a fragment of its pathway. Arrows are two-way because the pipeline did not curate directions.

- H(+) + glycolate + Cl(-) ⇌ chloroacetate + H2O in the intracellular. Chloroacetic acid halidohydrolase (EC 3.8.1.10, 3.8.1.2, 3.8.1.3, 3.8.1.9), encoded by EXIG_RS14185 [Exig_2796]. KEGG R05287.